Glycerophospholipid Metabolism in an organism or community that the file does not name (part 1 of 2)
Subsystem of sma_target_model_sco (kaist-sbml/gem), a genome-scale metabolic model of an organism or community that the file does not name. It holds 194 reactions and 17 genes.

- H+ + Myristoyl-ACP (n-C14:0ACP) + Phosphate → acyl carrier protein + Tetradecanoyl-phosphate (n-C14:0) in the cytoplasm. acyl-(acyl carrier protein):phosphate acyltransferase (C14:0), no gene assigned.
- Tetradecanoyl-phosphate (n-C14:0) + Glycerol 3-phosphate → H+ + 1-tetradecanoyl-sn-glycerol 3-phosphate + Phosphate in the cytoplasm. acyl-phosphate:glycerol-3-phosphate acyltransferase (C14:0), no gene assigned.
- 1-tetradecanoyl-sn-glycerol 3-phosphate + Myristoyl-ACP (n-C14:0ACP) → 1,2-ditetradecanoyl-sn-glycerol 3-phosphate + acyl carrier protein in the cytoplasm. 1-tetradecanoyl-sn-glycerol 3-phosphate O-acyltransferase (n-C14:0) (EC 2.3.1.51), encoded by SAP1_RS37645 or SAP1_RS36620 or SAP1_RS34925 or SAP1_RS31390 or SAP1_RS33630.
- CTP + 1,2-ditetradecanoyl-sn-glycerol 3-phosphate + H+ → CDP-1,2-ditetradecanoylglycerol + Diphosphate in the cytoplasm. CDP-diacylglycerol synthetase (n-C14:0) (EC 2.7.7.41), encoded by SAP1_RS13700.
- Phosphatidylglycerol (ditetradecanoyl, n-C14:0) + CDP-1,2-ditetradecanoylglycerol → CMP + H+ + cardiolipin (tetratetradecanoyl, n-C14:0) in the cytoplasm. cardiolipin synthase II (n-C14:0), encoded by SAP1_RS35940.
- 2 Phosphatidylglycerol (ditetradecanoyl, n-C14:0) ⇌ Glycerol + cardiolipin (tetratetradecanoyl, n-C14:0) in the cytoplasm. cardiolipin synthase (n-C14:0), encoded by SAP1_RS05845.
- 2 Phosphatidylglycerol (didodecanoyl, n-C12:0) ⇌ cardiolipin (tetradodecanoyl, n-C12:0) + Glycerol in the cytoplasm. cardiolipin synthase (n-C12:0), encoded by SAP1_RS05845.
- 2 Phosphatidylglycerol (ditetradec-7-enoyl, n-C14:1) ⇌ Glycerol + cardiolipin (tetratetradec-7-enoyl, n-C14:1) in the cytoplasm. cardiolipin synthase (n-C14:1), encoded by SAP1_RS05845.
- 2 Phosphatidylglycerol (dipentadecanoyl, n-C15:0) ⇌ Glycerol + cardiolipin (tetrapentadecanoyl, n-C15:0) in the cytoplasm. cardiolipin synthase (n-C15:0), encoded by SAP1_RS05845.
- 2 Phosphatidylglycerol (dihexadecanoyl, n-C16:0) ⇌ cardiolipin (tetrahexadecanoyl, n-C16:0) + Glycerol in the cytoplasm. cardiolipin synthase (n-C16:0), encoded by SAP1_RS05845.
- 2 Phosphatidylglycerol (dihexadec-9-enoyl, n-C16:1) ⇌ Glycerol + cardiolipin (tetrahexadec-9-enoyl, n-C16:1) in the cytoplasm. cardiolipin synthase (n-C16:1), encoded by SAP1_RS05845.
- 2 Phosphatidylglycerol (diheptadecanoyl, n-C17:0) ⇌ Glycerol + cardiolipin (tetraheptadecanoyl, n-C17:0) in the cytoplasm. cardiolipin synthase (n-C17:0), encoded by SAP1_RS05845.
- 2 Phosphatidylglycerol (dioctadecanoyl, n-C18:0) ⇌ Glycerol + cardiolipin (tetraoctadecanoyl, n-C18:0) in the cytoplasm. cardiolipin synthase (n-C18:0), encoded by SAP1_RS05845.
- 2 Phosphatidylglycerol (dioctadec-11-enoyl, n-C18:1) ⇌ Glycerol + cardiolipin (tetraoctadec-11-enoyl, n-C18:1) in the cytoplasm. cardiolipin synthase (n-C18:1), encoded by SAP1_RS05845.
- 2 Phosphatidylglycerol (diante-isopentadecanoyl, ante-iso-C15:0) ⇌ cardiolipin (ante-isotetrapentadecanoyl, ante-iso-C15:0) + Glycerol in the cytoplasm. cardiolipin synthase (ante-iso-C15:0), encoded by SAP1_RS05845.
- 2 Phosphatidylglycerol (diante-isoheptadecanoyl, ante-iso-C17:0) ⇌ cardiolipin (ante-isotetraheptadecanoyl, ante-iso-C17:0) + Glycerol in the cytoplasm. cardiolipin synthase (ante-iso-C17:0), encoded by SAP1_RS05845.
- 2 Phosphatidylglycerol (diisotetradecanoyl, iso-C14:0) ⇌ cardiolipin (isotetratetradecanoyl, iso-C14:0) + Glycerol in the cytoplasm. cardiolipin synthase (iso-C14:0), encoded by SAP1_RS05845.
- 2 Phosphatidylglycerol (diisopentadecanoyl, iso-C15:0) ⇌ cardiolipin (isotetrapentadecanoyl, iso-C15:0) + Glycerol in the cytoplasm. cardiolipin synthase (iso-C15:0), encoded by SAP1_RS05845.
- 2 Phosphatidylglycerol (diisohexadecanoyl, iso-C16:0) ⇌ cardiolipin (isotetrahexadecanoyl, iso-C16:0) + Glycerol in the cytoplasm. cardiolipin synthase (iso-C16:0), encoded by SAP1_RS05845.
- 2 Phosphatidylglycerol (diisoheptadecanoyl, iso-C17:0) ⇌ cardiolipin (isotetraheptadecanoyl, iso-C17:0) + Glycerol in the cytoplasm. cardiolipin synthase (iso-C17:0), encoded by SAP1_RS05845.
- 2 Phosphatidylglycerol (diisooctadecanoyl, iso-C18:0) ⇌ cardiolipin (isotetraoctadecanoyl, iso-C18:0) + Glycerol in the cytoplasm. cardiolipin synthase (iso-C18:0), encoded by SAP1_RS05845.
- CDP-1,2-ditetradecanoylglycerol + Glycerol 3-phosphate → H+ + Phosphatidylglycerophosphate (ditetradecanoyl, n-C14:0) + CMP in the cytoplasm. Phosphatidylglycerol synthase (n-C14:0), encoded by SAP1_RS13105.
- CDP-1,2-ditetradecanoylglycerol + myo-Inositol → phosphatidylinositol (ditetradecanoyl, n-C14:0) + H+ + CMP in the cytoplasm. Phosphatidylinositol synthase (n-C14:0), encoded by SAP1_RS35175.
- L-Serine + CDP-1,2-ditetradecanoylglycerol → phosphatidylserine (ditetradecanoyl, n-C14:0) + H+ + CMP in the cytoplasm. Phosphatidylserine syntase (n-C14:0), encoded by SAP1_RS10135.
- phosphatidylserine (ditetradecanoyl, n-C14:0) + H+ → phosphatidylethanolamine (ditetradecanoyl, n-C14:0) + CO2 in the cytoplasm. Phosphatidylserine decarboxylase (n-C14:0), encoded by SAP1_RS10130.
- 1,2-ditetradecanoyl-sn-glycerol 3-phosphate + H2O → 1,2-Diacyl-sn-glycerol (ditetradecanoyl, n-C14:0) + Phosphate in the cytoplasm. Phosphatidate phosphatase (n-C14:0), no gene assigned.
- 1,2-Diacyl-sn-glycerol (ditetradecanoyl, n-C14:0) + Myristoyl-ACP (n-C14:0ACP) → acyl carrier protein + Triacylglycerol (tritetradecanoyl, n-C14:0) in the cytoplasm. Triacylglycerol synthase (n-C14:0), no gene assigned.
- Tetradecanoyl-phosphate (n-C14:0) + H2O → Phosphate + tetradecanoate (n-C14:0) + 2 H+ in the cytoplasm. acylphosphatase (C14:0), encoded by SAP1_RS13885.
- Pentadecanoyl-ACP (n-C15:0ACP) + Phosphate + H+ → acyl carrier protein + Pentadecanoyl-phosphate (n-C15:0) in the cytoplasm. acyl-(acyl carrier protein):phosphate acyltransferase (C15:0), no gene assigned.
- Glycerol 3-phosphate + Pentadecanoyl-phosphate (n-C15:0) → 1-pentadecanoyl-sn-glycerol 3-phosphate + H+ + Phosphate in the cytoplasm. acyl-phosphate:glycerol-3-phosphate acyltransferase (C15:0), no gene assigned.
- Pentadecanoyl-ACP (n-C15:0ACP) + 1-pentadecanoyl-sn-glycerol 3-phosphate → acyl carrier protein + 1,2-dipentadecanoyl-sn-glycerol 3-phosphate in the cytoplasm. 1-pentadecanoyl-sn-glycerol 3-phosphate O-acyltransferase (n-C15:0), encoded by SAP1_RS37645 or SAP1_RS36620 or SAP1_RS34925 or SAP1_RS31390 or SAP1_RS33630.
- 1,2-dipentadecanoyl-sn-glycerol 3-phosphate + H+ + CTP → Diphosphate + CDP-1,2-dipentadecanoylglycerol in the cytoplasm. CDP-diacylglycerol synthetase (n-C15:0), encoded by SAP1_RS13700.
- Phosphatidylglycerol (dipentadecanoyl, n-C15:0) + CDP-1,2-dipentadecanoylglycerol → cardiolipin (tetrapentadecanoyl, n-C15:0) + CMP + H+ in the cytoplasm. cardiolipin synthase II (n-C15:0), encoded by SAP1_RS35940.
- CDP-1,2-dipentadecanoylglycerol + Glycerol 3-phosphate → CMP + Phosphatidylglycerophosphate (dipentadecanoyl, n-C15:0) + H+ in the cytoplasm. Phosphatidylglycerol synthase (n-C15:0), encoded by SAP1_RS13105.
- myo-Inositol + CDP-1,2-dipentadecanoylglycerol → CMP + phosphatidylinositol (dipentadecanoyl, n-C15:0) + H+ in the cytoplasm. Phosphatidylinositol synthase (n-C15:0), encoded by SAP1_RS35175.
- CDP-1,2-dipentadecanoylglycerol + L-Serine → CMP + phosphatidylserine (dipentadecanoyl, n-C15:0) + H+ in the cytoplasm. Phosphatidylserine syntase (n-C15:0), encoded by SAP1_RS10135.
- phosphatidylserine (dipentadecanoyl, n-C15:0) + H+ → phosphatidylethanolamine (dipentadecanoyl, n-C15:0) + CO2 in the cytoplasm. Phosphatidylserine decarboxylase (n-C15:0), encoded by SAP1_RS10130.
- 1,2-dipentadecanoyl-sn-glycerol 3-phosphate + H2O → 1,2-Diacyl-sn-glycerol (dipentadecanoyl, n-C15:0) + Phosphate in the cytoplasm. Phosphatidate phosphatase (n-C15:0), no gene assigned.
- Pentadecanoyl-ACP (n-C15:0ACP) + 1,2-Diacyl-sn-glycerol (dipentadecanoyl, n-C15:0) → acyl carrier protein + Triacylglycerol (tripentadecanoyl, n-C15:0) in the cytoplasm. Triacylglycerol synthase (n-C15:0), no gene assigned.
- Pentadecanoyl-phosphate (n-C15:0) + H2O → Pentadecanoate (n-C15:0) + Phosphate + 2 H+ in the cytoplasm. acylphosphatase (C15:0), encoded by SAP1_RS13885.
- Palmitoyl-ACP (n-C16:0ACP) + Phosphate + H+ → Hexadecanoyl-phosphate (n-C16:0) + acyl carrier protein in the cytoplasm. acyl-(acyl carrier protein):phosphate acyltransferase (C16:0), no gene assigned.
- Hexadecanoyl-phosphate (n-C16:0) + Glycerol 3-phosphate → 1-hexadecanoyl-sn-glycerol 3-phosphate + H+ + Phosphate in the cytoplasm. acyl-phosphate:glycerol-3-phosphate acyltransferase (C16:0), no gene assigned.
- Palmitoyl-ACP (n-C16:0ACP) + 1-hexadecanoyl-sn-glycerol 3-phosphate → acyl carrier protein + 1,2-dihexadecanoyl-sn-glycerol 3-phosphate in the cytoplasm. 1-hexadecanoyl-sn-glycerol 3-phosphate O-acyltransferase (n-C16:0) (EC 2.3.1.51), encoded by SAP1_RS37645 or SAP1_RS36620 or SAP1_RS34925 or SAP1_RS31390 or SAP1_RS33630.
- 1,2-dihexadecanoyl-sn-glycerol 3-phosphate + CTP + H+ → CDP-1,2-dihexadecanoylglycerol + Diphosphate in the cytoplasm. CDP-diacylglycerol synthetase (n-C16:0) (EC 2.7.7.41), encoded by SAP1_RS13700.
- Phosphatidylglycerol (dihexadecanoyl, n-C16:0) + CDP-1,2-dihexadecanoylglycerol → CMP + cardiolipin (tetrahexadecanoyl, n-C16:0) + H+ in the cytoplasm. cardiolipin synthase II (n-C16:0), encoded by SAP1_RS35940.
- CDP-1,2-dihexadecanoylglycerol + Glycerol 3-phosphate → Phosphatidylglycerophosphate (dihexadecanoyl, n-C16:0) + H+ + CMP in the cytoplasm. Phosphatidylglycerol synthase (n-C16:0) (EC 2.7.8.5), encoded by SAP1_RS13105.
- myo-Inositol + CDP-1,2-dihexadecanoylglycerol → phosphatidylinositol (dihexadecanoyl, n-C16:0) + H+ + CMP in the cytoplasm. Phosphatidylinositol synthase (n-C16:0), encoded by SAP1_RS35175.
- CDP-1,2-dihexadecanoylglycerol + L-Serine → CMP + phosphatidylserine (dihexadecanoyl, n-C16:0) + H+ in the cytoplasm. Phosphatidylserine syntase (n-C16:0) (EC 2.7.8.8), encoded by SAP1_RS10135.
- phosphatidylserine (dihexadecanoyl, n-C16:0) + H+ → phosphatidylethanolamine (dihexadecanoyl, n-C16:0) + CO2 in the cytoplasm. Phosphatidylserine decarboxylase (n-C16:0) (EC 4.1.1.65), encoded by SAP1_RS10130.
- 1,2-dihexadecanoyl-sn-glycerol 3-phosphate + H2O → 1,2-Diacyl-sn-glycerol (dihexadecanoyl, n-C16:0) + Phosphate in the cytoplasm. Phosphatidate phosphatase (n-C16:0) (EC 3.1.3.4), no gene assigned.
- 1,2-Diacyl-sn-glycerol (dihexadecanoyl, n-C16:0) + Palmitoyl-ACP (n-C16:0ACP) → Triacylglycerol (trihexadecanoyl, n-C16:0) + acyl carrier protein in the cytoplasm. Triacylglycerol synthase (n-C16:0), no gene assigned.
- Hexadecanoyl-phosphate (n-C16:0) + H2O → Hexadecanoate (n-C16:0) + Phosphate + 2 H+ in the cytoplasm. acylphosphatase (C16:0), encoded by SAP1_RS13885.
- cis-hexadec-9-enoyl-[acyl-carrier protein] (n-C16:1) + Phosphate + H+ → Hexadecanoyl-phosphate (n-C16:1) + acyl carrier protein in the cytoplasm. acyl-(acyl carrier protein):phosphate acyltransferase (C16:1), no gene assigned.
- Hexadecanoyl-phosphate (n-C16:1) + Glycerol 3-phosphate → 1-hexadec-9-enoyl-sn-glycerol 3-phosphate + Phosphate + H+ in the cytoplasm. acyl-phosphate:glycerol-3-phosphate acyltransferase (C16:1), no gene assigned.
- 1-hexadec-9-enoyl-sn-glycerol 3-phosphate + cis-hexadec-9-enoyl-[acyl-carrier protein] (n-C16:1) → 1,2-dihexadec-9-enoyl-sn-glycerol 3-phosphate + acyl carrier protein in the cytoplasm. 1-hexadec-7-enoyl-sn-glycerol 3-phosphate O-acyltransferase (n-C16:1) (EC 2.3.1.51), encoded by SAP1_RS37645 or SAP1_RS36620 or SAP1_RS34925 or SAP1_RS31390 or SAP1_RS33630.
- 1,2-dihexadec-9-enoyl-sn-glycerol 3-phosphate + H+ + CTP → CDP-1,2-dihexadec-9-enoylglycerol + Diphosphate in the cytoplasm. CDP-diacylglycerol synthetase (n-C16:1) (EC 2.7.7.41), encoded by SAP1_RS13700.
- Phosphatidylglycerol (dihexadec-9-enoyl, n-C16:1) + CDP-1,2-dihexadec-9-enoylglycerol → CMP + H+ + cardiolipin (tetrahexadec-9-enoyl, n-C16:1) in the cytoplasm. cardiolipin synthase II (n-C16:1), encoded by SAP1_RS35940.
- CDP-1,2-dihexadec-9-enoylglycerol + Glycerol 3-phosphate → Phosphatidylglycerophosphate (dihexadec-9-enoyl, n-C16:1) + CMP + H+ in the cytoplasm. Phosphatidylglycerol synthase (n-C16:1) (EC 2.7.8.5), encoded by SAP1_RS13105.
- myo-Inositol + CDP-1,2-dihexadec-9-enoylglycerol → CMP + phosphatidylinositol (dihexadec-9enoyl, n-C16:1) + H+ in the cytoplasm. Phosphatidylinositol synthase (n-C16:1), encoded by SAP1_RS35175.
- CDP-1,2-dihexadec-9-enoylglycerol + L-Serine → H+ + CMP + phosphatidylserine (dihexadec-9-enoyl, n-C16:1) in the cytoplasm. Phosphatidylserine syntase (n-C16:1) (EC 2.7.8.8), encoded by SAP1_RS10135.
- H+ + phosphatidylserine (dihexadec-9-enoyl, n-C16:1) → phosphatidylethanolamine (dihexadec-9enoyl, n-C16:1) + CO2 in the cytoplasm. Phosphatidylserine decarboxylase (n-C16:1) (EC 4.1.1.65), encoded by SAP1_RS10130.
- 1,2-dihexadec-9-enoyl-sn-glycerol 3-phosphate + H2O → 1,2-Diacyl-sn-glycerol (dihexadec-9-enoyl, n-C16:1) + Phosphate in the cytoplasm. Phosphatidate phosphatase (n-C16:1), no gene assigned.
- cis-hexadec-9-enoyl-[acyl-carrier protein] (n-C16:1) + 1,2-Diacyl-sn-glycerol (dihexadec-9-enoyl, n-C16:1) → Triacylglycerol (trihexadec-9-enoyl, n-C16:1) + acyl carrier protein in the cytoplasm. Triacylglycerol synthase (n-C16:1), no gene assigned.
- H2O + Hexadecanoyl-phosphate (n-C16:1) → 2 H+ + Phosphate + Hexadecenoate (n-C16:1) in the cytoplasm. acylphosphatase (C16:1), encoded by SAP1_RS13885.
- Ante-isopentadecanoyl-ACP (ante-iso-C15:0ACP) + Phosphate + H+ → acyl carrier protein + Ante-isopentadecanoyl-phosphate (ante-iso-C15:0) in the cytoplasm. acyl-(acyl carrier protein):phosphate acyltransferase (ante-iso-C15:0), no gene assigned.
- Ante-isopentadecanoyl-phosphate (ante-iso-C15:0) + Glycerol 3-phosphate → Phosphate + H+ + 1-ante-isopentadecanoyl-sn-glycerol 3-phosphate in the cytoplasm. acyl-phosphate:glycerol-3-phosphate acyltransferase (ante-iso-C15:0), no gene assigned.
- Ante-isopentadecanoyl-ACP (ante-iso-C15:0ACP) + 1-ante-isopentadecanoyl-sn-glycerol 3-phosphate → 1,2-diante-isopentadecanoyl-sn-glycerol 3-phosphate + acyl carrier protein in the cytoplasm. 1-pentadecanoyl-sn-glycerol 3-phosphate O-acyltransferase (ante-iso-C15:0), encoded by SAP1_RS37645 or SAP1_RS36620 or SAP1_RS34925 or SAP1_RS31390 or SAP1_RS33630.
- 1,2-diante-isopentadecanoyl-sn-glycerol 3-phosphate + H+ + CTP → Diphosphate + CDP-1,2-diante-isopentadecanoylglycerol in the cytoplasm. CDP-diacylglycerol synthetase (ante-iso-C15:0), encoded by SAP1_RS13700.
- Phosphatidylglycerol (diante-isopentadecanoyl, ante-iso-C15:0) + CDP-1,2-diante-isopentadecanoylglycerol → H+ + cardiolipin (ante-isotetrapentadecanoyl, ante-iso-C15:0) + CMP in the cytoplasm. cardiolipin synthase II (ante-iso-C15:0), encoded by SAP1_RS35940.
- CDP-1,2-diante-isopentadecanoylglycerol + Glycerol 3-phosphate → H+ + Phosphatidylglycerophosphate (diante-isopentadecanoyl, ante-iso-C15:0) + CMP in the cytoplasm. Phosphatidylglycerol synthase (ante-iso-C15:0), encoded by SAP1_RS13105.
- CDP-1,2-diante-isopentadecanoylglycerol + myo-Inositol → phosphatidylinositol (diante-isopentadecanoyl, ante-iso-C15:0) + CMP + H+ in the cytoplasm. Phosphatidylinositol synthase (ante-iso-C15:0), encoded by SAP1_RS35175.
- CDP-1,2-diante-isopentadecanoylglycerol + L-Serine → phosphatidylserine (diante-isopentadecanoyl, ante-iso-C15:0) + CMP + H+ in the cytoplasm. Phosphatidylserine syntase (ante-iso-C15:0), encoded by SAP1_RS10135.
- phosphatidylserine (diante-isopentadecanoyl, ante-iso-C15:0) + H+ → CO2 + phosphatidylethanolamine (diante-isopentadecanoyl, ante-iso-C15:0) in the cytoplasm. Phosphatidylserine decarboxylase (ante-iso-C15:0), encoded by SAP1_RS10130.
- 1,2-diante-isopentadecanoyl-sn-glycerol 3-phosphate + H2O → 1,2-Diacyl-sn-glycerol (diante-isopentadecanoyl, ante-iso-C15:0) + Phosphate in the cytoplasm. Phosphatidate phosphatase (ante-iso-C15:0), no gene assigned.
- Ante-isopentadecanoyl-ACP (ante-iso-C15:0ACP) + 1,2-Diacyl-sn-glycerol (diante-isopentadecanoyl, ante-iso-C15:0) → Triacylglycerol (triante-isopentadecanoyl, ante-iso-C15:0) + acyl carrier protein in the cytoplasm. Triacylglycerol synthase (ante-iso-C15:0), no gene assigned.
- Ante-isopentadecanoyl-phosphate (ante-iso-C15:0) + H2O → Ante-isopentadecanoate (ante-iso-C15:0) + Phosphate + 2 H+ in the cytoplasm. acylphosphatase (ante-iso-C15:0), encoded by SAP1_RS13885.
- Phosphate + Ante-isoheptadecanoyl-ACP (ante-iso-C17:0ACP) + H+ → Ante-isoheptadecanoyl-phosphate (ante-iso-C17:0) + acyl carrier protein in the cytoplasm. acyl-(acyl carrier protein):phosphate acyltransferase (ante-iso-C17:0), no gene assigned.
- Ante-isoheptadecanoyl-phosphate (ante-iso-C17:0) + Glycerol 3-phosphate → 1-ante-isoheptadecanoyl-sn-glycerol 3-phosphate + H+ + Phosphate in the cytoplasm. acyl-phosphate:glycerol-3-phosphate acyltransferase (ante-iso-C17:0), no gene assigned.
- 1-ante-isoheptadecanoyl-sn-glycerol 3-phosphate + Ante-isoheptadecanoyl-ACP (ante-iso-C17:0ACP) → acyl carrier protein + 1,2-diante-isoheptadecanoyl-sn-glycerol 3-phosphate in the cytoplasm. 1-heptadecanoyl-sn-glycerol 3-phosphate O-acyltransferase (ante-iso-C17:0), encoded by SAP1_RS37645 or SAP1_RS36620 or SAP1_RS34925 or SAP1_RS31390 or SAP1_RS33630.
- 1,2-diante-isoheptadecanoyl-sn-glycerol 3-phosphate + CTP + H+ → CDP-1,2-diante-isoheptadecanoylglycerol + Diphosphate in the cytoplasm. CDP-diacylglycerol synthetase (ante-iso-C17:0), encoded by SAP1_RS13700.
- Phosphatidylglycerol (diante-isoheptadecanoyl, ante-iso-C17:0) + CDP-1,2-diante-isoheptadecanoylglycerol → cardiolipin (ante-isotetraheptadecanoyl, ante-iso-C17:0) + CMP + H+ in the cytoplasm. cardiolipin synthase II (ante-iso-C17:0), encoded by SAP1_RS35940.
- CDP-1,2-diante-isoheptadecanoylglycerol + Glycerol 3-phosphate → Phosphatidylglycerophosphate (diante-isoheptadecanoyl, ante-iso-C17:0) + CMP + H+ in the cytoplasm. Phosphatidylglycerol synthase (ante-iso-C17:0), encoded by SAP1_RS13105.
- myo-Inositol + CDP-1,2-diante-isoheptadecanoylglycerol → phosphatidylinositol (diante-isoheptadecanoyl, ante-iso-C17:0) + H+ + CMP in the cytoplasm. Phosphatidylinositol synthase (ante-iso-C17:0), encoded by SAP1_RS35175.
- CDP-1,2-diante-isoheptadecanoylglycerol + L-Serine → CMP + phosphatidylserine (diante-isoheptadecanoyl, ante-iso-C17:0) + H+ in the cytoplasm. Phosphatidylserine syntase (ante-iso-C17:0), encoded by SAP1_RS10135.
- phosphatidylserine (diante-isoheptadecanoyl, ante-iso-C17:0) + H+ → phosphatidylethanolamine (diante-isoheptadecanoyl, ante-iso-C17:0) + CO2 in the cytoplasm. Phosphatidylserine decarboxylase (ante-iso-C17:0), encoded by SAP1_RS10130.
- 1,2-diante-isoheptadecanoyl-sn-glycerol 3-phosphate + H2O → Phosphate + 1,2-Diacyl-sn-glycerol (diante-isoheptadecanoyl, ante-iso-C17:0) in the cytoplasm. Phosphatidate phosphatase (ante-iso-C17:0), no gene assigned.
- Ante-isoheptadecanoyl-ACP (ante-iso-C17:0ACP) + 1,2-Diacyl-sn-glycerol (diante-isoheptadecanoyl, ante-iso-C17:0) → acyl carrier protein + Triacylglycerol (triante-isoheptadecanoyl, ante-iso-C17:0) in the cytoplasm. Triacylglycerol synthase (ante-iso-C17:0), no gene assigned.
- H2O + Ante-isoheptadecanoyl-phosphate (ante-iso-C17:0) → Phosphate + Ante-isoheptadecanoate (ante-iso-C17:0) + 2 H+ in the cytoplasm. acylphosphatase (ante-iso-C17:0), encoded by SAP1_RS13885.
- H+ + Phosphate + Isomyristoyl-ACP (iso-C14:0ACP) → acyl carrier protein + Isotetradecanoyl-phosphate (iso-C14:0) in the cytoplasm. acyl-(acyl carrier protein):phosphate acyltransferase (iso-C14:0), no gene assigned.
- Isotetradecanoyl-phosphate (iso-C14:0) + Glycerol 3-phosphate → 1-isotetradecanoyl-sn-glycerol 3-phosphate + Phosphate + H+ in the cytoplasm. acyl-phosphate:glycerol-3-phosphate acyltransferase (iso-C14:0), no gene assigned.
- 1-isotetradecanoyl-sn-glycerol 3-phosphate + Isomyristoyl-ACP (iso-C14:0ACP) → acyl carrier protein + 1,2-diisotetradecanoyl-sn-glycerol 3-phosphate in the cytoplasm. 1-tetradecanoyl-sn-glycerol 3-phosphate O-acyltransferase (iso-C14:0), encoded by SAP1_RS37645 or SAP1_RS36620 or SAP1_RS34925 or SAP1_RS31390 or SAP1_RS33630.
- H+ + 1,2-diisotetradecanoyl-sn-glycerol 3-phosphate + CTP → CDP-1,2-diisotetradecanoylglycerol + Diphosphate in the cytoplasm. CDP-diacylglycerol synthetase (iso-C14:0), encoded by SAP1_RS13700.
- Phosphatidylglycerol (diisotetradecanoyl, iso-C14:0) + CDP-1,2-diisotetradecanoylglycerol → CMP + H+ + cardiolipin (isotetratetradecanoyl, iso-C14:0) in the cytoplasm. cardiolipin synthase II (iso-C14:0), encoded by SAP1_RS35940.
- CDP-1,2-diisotetradecanoylglycerol + Glycerol 3-phosphate → Phosphatidylglycerophosphate (diisotetradecanoyl, iso-C14:0) + H+ + CMP in the cytoplasm. Phosphatidylglycerol synthase (iso-C14:0), encoded by SAP1_RS13105.
- CDP-1,2-diisotetradecanoylglycerol + myo-Inositol → phosphatidylinositol (diisotetradecanoyl, iso-C14:0) + H+ + CMP in the cytoplasm. Phosphatidylinositol synthase (iso-C14:0), encoded by SAP1_RS35175.
- CDP-1,2-diisotetradecanoylglycerol + L-Serine → CMP + phosphatidylserine (diisotetradecanoyl, iso-C14:0) + H+ in the cytoplasm. Phosphatidylserine syntase (iso-C14:0), encoded by SAP1_RS10135.
- phosphatidylserine (diisotetradecanoyl, iso-C14:0) + H+ → phosphatidylethanolamine (diisotetradecanoyl, iso-C14:0) + CO2 in the cytoplasm. Phosphatidylserine decarboxylase (iso-C14:0), encoded by SAP1_RS10130.